Cardiolipin Biosynthesis CL(12:0/12:0/16:0/22:1(11Z)) (PW005958)

Organism: Saccharomyces cerevisiae S288C
Source: YMDB

Reactions of these enzymes among the pathway's metabolites:
1. PA(12:0/12:0) + Hydrogen Ion + Cytidine triphosphate => Pyrophosphate + CDP-DG(12:0/12:0); enzyme: Phosphatidate cytidylyltransferase (CDS1), Phosphatidate cytidylyltransferase, mitochondrial (TAM41)
2. CDP-DG(12:0/12:0) + Glycerol 3-phosphate => PGP(12:0/12:0) + Hydrogen Ion + Cytidine monophosphate; enzyme: CDP-diacylglycerol--glycerol-3-phosphate 3-phosphatidyltransferase (PGS1)
3. PGP(12:0/12:0) + Water => Phosphate + PG(12:0/12:0); enzyme: Phosphatidylglycerophosphatase GEP4, mitochondrial (GEP4)
4. PG(12:0/12:0) + CDP-DG(16:0/16:0) => Cytidine monophosphate + hydron + CL(12:0/12:0/16:0/22:1(11Z)); enzyme: Cardiolipin synthase (CRD1)
5. CL(12:0/12:0/16:0/22:1(11Z)) => 1-MLCL(0:0/12:0/12:0/16:0); enzyme: Cld1p (N1P9W4)
6. 2-MLCL(12:0/12:0/16:0/0:0) => CL(12:0/12:0/16:0/22:1(11Z)); enzyme: Taz1p (N1NWI7)

Proteins:
Probable 1-acyl-sn-glycerol-3-phosphate acyltransferase (SLC1, YDL052C, P33333); Glycerol-3-phosphate O-acyltransferase 1 (GPT1, YBL011W, P32784); Glycerol-3-phosphate O-acyltransferase 2 (GPT2, YKR067W, P36148); Lysophospholipid acyltransferase (ALE1, YOR175C, Q08548); CDP-diacylglycerol--glycerol-3-phosphate 3-phosphatidyltransferase (PGS1, YCL004W, P25578); Phosphatidate cytidylyltransferase (CDS1, YBR029C, P38221); Cardiolipin synthase (CRD1, YDL142C, Q07560); Lipase 5 (TGL5, YOR081C, Q12043); Lipase 4 (TGL4, YKR089C, P36165); Phosphatidylglycerophosphatase GEP4, mitochondrial (GEP4, YHR100C, P38812); Taz1p (N1NWI7); Cld1p (N1P9W4); Mitochondrial distribution and morphology protein 35 (MDM35, YKL053C-A, O60200); Mitochondrial distribution and morphology protein 10 (MDM10, YAL010C, P18409); Maintenance of mitochondrial morphology protein 1 (MMM1, YLL006W, P41800); Mitochondrial distribution and morphology protein 34 (MDM34, YGL219C, P53083); Phosphatidate cytidylyltransferase, mitochondrial (TAM41, YGR046W, P53230); Protein UPS1, mitochondrial (UPS1, YLR193C, Q05776); Lysophosphatidic acid:oleoyl-CoA acyltransferase 1 (LOA1, YPR139C, Q06508); Mitochondrial distribution and morphology protein 12 (MDM12, YOL009C, Q92328)

Metabolites:
Coenzyme A; Glycerol 3-phosphate; Pyrophosphate; LPA(16:0/0:0); Cytidine triphosphate; Palmityl-CoA; Dihydroxyacetone phosphate; Cytidine monophosphate; NADPH; NADP; hexadec-2-enoyl-CoA; palmitoyl-CoA; hydron; water; phosphate; PA(16:0/16:1(9Z)); CL(12:0/12:0/16:0/22:1(11Z)); 1-MLCL(0:0/12:0/12:0/16:0); 2-MLCL(12:0/12:0/16:0/0:0); CDP-DG(12:0/12:0); CDP-DG(16:0/16:0); PA(12:0/12:0); PG(12:0/12:0); Glycerone phosphate; PGP(12:0/12:0)